Pathway: Biosynthesis of nucleotide sugars - Bifidobacterium eulemuris
KEGG pathway beu01250
Organism: Bifidobacterium eulemuris (Prokaryotes > Bacteria > Actinomycetota > Bifidobacterium)
Derived from the reference map by orthology, which does not show that the pathway is active here.
Class: Pathway map

UDP-MurNAc biosynthesis, Fru-6P => UDP-MurNAc (module M00995, complete in this genome):
(1) D-Fructose 6-phosphate => D-Glucosamine 6-phosphate. L-Glutamine + D-Fructose 6-phosphate <=> L-Glutamate + D-Glucosamine 6-phosphate (R00768, EC 2.6.1.16). Catalysed by glutamine---fructose-6-phosphate transaminase (isomerizing): glmS (BE0216_04695).
(2) D-Glucosamine 6-phosphate => alpha-D-Glucosamine 1-phosphate. alpha-D-Glucosamine 1-phosphate <=> D-Glucosamine 6-phosphate (R02060, EC 5.4.2.10). Catalysed by phosphoglucosamine mutase: BE0216_04750.
(3) alpha-D-Glucosamine 1-phosphate => N-Acetyl-alpha-D-glucosamine 1-phosphate. Acetyl-CoA + alpha-D-Glucosamine 1-phosphate <=> CoA + N-Acetyl-alpha-D-glucosamine 1-phosphate (R05332, EC 2.3.1.157). Catalysed by bifunctional UDP-N-acetylglucosamine pyrophosphorylase / glucosamine-1-phosphate N-acetyltransferase: glmU (BE0216_02265).
(4) N-Acetyl-alpha-D-glucosamine 1-phosphate => UDP-N-acetyl-alpha-D-glucosamine. UTP + N-Acetyl-alpha-D-glucosamine 1-phosphate <=> Diphosphate + UDP-N-acetyl-alpha-D-glucosamine (R00416, EC 2.7.7.23). Catalysed by bifunctional UDP-N-acetylglucosamine pyrophosphorylase / glucosamine-1-phosphate N-acetyltransferase: glmU.
(5) UDP-N-acetyl-alpha-D-glucosamine => UDP-N-acetyl-3-(1-carboxyvinyl)-D-glucosamine. Phosphoenolpyruvate + UDP-N-acetyl-alpha-D-glucosamine <=> UDP-N-acetyl-3-(1-carboxyvinyl)-D-glucosamine + Orthophosphate (R00660, EC 2.5.1.7). Catalysed by UDP-N-acetylglucosamine 1-carboxyvinyltransferase: murA (BE0216_08765).
(6) UDP-N-acetyl-3-(1-carboxyvinyl)-D-glucosamine => UDP-N-acetylmuramate. UDP-N-acetylmuramate + NAD+ <=> UDP-N-acetyl-3-(1-carboxyvinyl)-D-glucosamine + NADH + H+ (R03191, EC 1.3.1.98). Catalysed by UDP-N-acetylmuramate dehydrogenase: BE0216_05455. Alternatively: UDP-N-acetylmuramate + NADP+ <=> UDP-N-acetyl-3-(1-carboxyvinyl)-D-glucosamine + NADPH + H+ (R03192, EC 1.3.1.98). Catalysed by UDP-N-acetylmuramate dehydrogenase: BE0216_05455.

UDP-Glc biosynthesis, Glc => UDP-Glc (module M00549, complete in this genome):
(1) alpha-D-Glucose => alpha-D-Glucose 6-phosphate. ATP + alpha-D-Glucose <=> ADP + alpha-D-Glucose 6-phosphate (R01786, EC 2.7.1.2). Catalysed by glucokinase: BE0216_07095, BE0216_08475. Alternatively: Polyphosphate + alpha-D-Glucose <=> Polyphosphate + alpha-D-Glucose 6-phosphate (R02189, EC 2.7.1.63). Catalysed by polyphosphate glucokinase: BE0216_03230.
(2) alpha-D-Glucose 6-phosphate => D-Glucose 1-phosphate. D-Glucose 1-phosphate <=> alpha-D-Glucose 6-phosphate (R00959, EC 5.4.2.2). Catalysed by phosphoglucomutase: BE0216_05030.
(3) D-Glucose 1-phosphate => UDP-glucose. UTP + D-Glucose 1-phosphate <=> Diphosphate + UDP-glucose (R00289, EC 2.7.7.9). Catalysed by UTP--glucose-1-phosphate uridylyltransferase: BE0216_01820.

dTDP-L-Rha biosynthesis, Glc-1P => dTDP-L-Rha (module M00793, complete in this genome):
(1) D-Glucose 1-phosphate => dTDP-glucose. dTTP + D-Glucose 1-phosphate <=> Diphosphate + dTDP-glucose (R02328, EC 2.7.7.24). Catalysed by glucose-1-phosphate thymidylyltransferase: rfbA (BE0216_08305).
(2) dTDP-glucose => dTDP-4-oxo-6-deoxy-D-glucose. dTDP-glucose <=> dTDP-4-oxo-6-deoxy-D-glucose + H2O (R06513, EC 4.2.1.46). Catalysed by dTDP-glucose 4,6-dehydratase: rfbB (BE0216_08275).
(3) dTDP-4-oxo-6-deoxy-D-glucose <=> dTDP-4-dehydro-beta-L-rhamnose (R06514, EC 5.1.3.13). Catalysed by dTDP-4-dehydrorhamnose 3,5-epimerase/reductase: BE0216_08280.
(4) dTDP-4-dehydro-beta-L-rhamnose => dTDP-L-rhamnose. dTDP-L-rhamnose + NADP+ <=> dTDP-4-dehydro-beta-L-rhamnose + NADPH + H+ (R02777, EC 1.1.1.133). Catalysed by dTDP-4-dehydrorhamnose 3,5-epimerase/reductase: BE0216_08280.

UDP-Gal biosynthesis, Gal => UDP-Gal (module M00554, complete in this genome):
(1) alpha-D-Galactose => alpha-D-Galactose 1-phosphate. ATP + alpha-D-Galactose <=> ADP + alpha-D-Galactose 1-phosphate (R01092, EC 2.7.1.6). Catalysed by galactokinase: galK (BE0216_09970).
(2) alpha-D-Galactose 1-phosphate => UDP-alpha-D-galactose. UDP-glucose + alpha-D-Galactose 1-phosphate <=> D-Glucose 1-phosphate + UDP-alpha-D-galactose (R00955, EC 2.7.7.12). Catalysed by UDPglucose--hexose-1-phosphate uridylyltransferase: BE0216_04965, galT (BE0216_09965).

UDP-Galf biosynthesis, UDP-Glc => UDP-Galf (module M01004, complete in this genome):
(1) UDP-glucose <=> UDP-alpha-D-galactose (R00291, EC 5.1.3.2). Catalysed by UDP-glucose 4-epimerase: galE (BE0216_04770), galE (BE0216_04960).
(2) UDP-alpha-D-galactose <=> UDP-alpha-D-galactofuranose (R00505, EC 5.4.99.9). Catalysed by UDP-galactopyranose mutase: glf (BE0216_08580).

Further reactions:
UDP-glucose => UDP-glucuronate. UDP-glucose + H2O + 2 NAD+ <=> UDP-glucuronate + 2 NADH + 2 H+ (R00286, EC 1.1.1.22). Catalysed by UDPglucose 6-dehydrogenase: BE0216_08315.
D-Glucose 1-phosphate => ADP-glucose. ATP + D-Glucose 1-phosphate <=> Diphosphate + ADP-glucose (R00948, EC 2.7.7.27). Catalysed by glucose-1-phosphate adenylyltransferase: glgC (BE0216_01160).
alpha-D-Glucose 6-phosphate <=> D-Fructose 6-phosphate (R13199, EC 5.3.1.9). Catalysed by glucose-6-phosphate isomerase: pgi (BE0216_09350).
UDP-L-arabinose <=> UDP-L-arabinofuranose (R09009, EC 5.4.99.9). Catalysed by UDP-galactopyranose mutase: glf.
D-Fructose => D-Fructose 6-phosphate. ATP + D-Fructose <=> ADP + D-Fructose 6-phosphate (R00760, EC 2.7.1.4). Catalysed by fructokinase: BE0216_00810, BE0216_11330.

Modules complete in this genome:
UDP-Glc biosynthesis, Glc => UDP-Glc (M00549)
UDP-Gal biosynthesis, Gal => UDP-Gal (M00554)
dTDP-L-Rha biosynthesis, Glc-1P => dTDP-L-Rha (M00793)
UDP-GlcNAc biosynthesis, prokaryotes, Fru-6P => UDP-GlcNAc (M00909)
UDP-MurNAc biosynthesis, Fru-6P => UDP-MurNAc (M00995)
UDP-Galf biosynthesis, UDP-Glc => UDP-Galf (M01004)
